One subsystem of lane122s000518_bin.1.p (franciscozorrilla/soil_auxo), a genome-scale metabolic model of an organism or community that the file does not name: 15 reactions and 4 genes.
The model file names no subsystems; reactions are grouped by the subsystem or pathway that their identifiers have in BiGG, VMH, KEGG or MetaCyc, so a group may be only a fragment of its pathway.

- L-Aspartate + GTP + IMP -> N6-(1,2-Dicarboxyethyl)-AMP + GDP + 2 H+ + Phosphate in the cytosol. Adenylosuccinate synthase (EC 6.3.4.4), no gene assigned.
- N6-(1,2-Dicarboxyethyl)-AMP <-> AMP + Fumarate in the cytosol. Adenylsuccinate lyase (EC 4.3.2.2), encoded by NODE_27_length_30848_cov_148_670729_8.
- (S)-2-[5-Amino-1-(5-phospho-D-ribosyl)imidazole-4-carboxamido]succinate <-> 5-Amino-1-(5-Phospho-D-ribosyl)imidazole-4-carboxamide + Fumarate in the cytosol. Adenylosuccinate lyase (EC 4.3.2.2), encoded by NODE_27_length_30848_cov_148_670729_8.
- 10-Formyltetrahydrofolate + 5-Amino-1-(5-Phospho-D-ribosyl)imidazole-4-carboxamide <-> 5-Formamido-1-(5-phospho-D-ribosyl)imidazole-4-carboxamide + 5,6,7,8-Tetrahydrofolate in the cytosol. Phosphoribosylaminoimidazolecarboxamide formyltransferase (EC 2.1.2.3), no gene assigned.
- H2O + IMP <-> 5-Formamido-1-(5-phospho-D-ribosyl)imidazole-4-carboxamide in the cytosol. IMP cyclohydrolase (EC 2.1.2.3, 3.5.4.10), no gene assigned.
- ATP + L-Glutamine + H2O + UTP -> ADP + CTP + L-Glutamate + 2 H+ + Phosphate in the cytosol. CTP synthase (glutamine) (EC 6.3.4.2), no gene assigned.
- L-Glutamine + H2O + 5-Phospho-alpha-D-ribose 1-diphosphate -> L-Glutamate + Diphosphate + 5-Phospho-beta-D-ribosylamine in the cytosol. Glutamine phosphoribosyldiphosphate amidotransferase (EC 2.4.2.14), encoded by NODE_3_length_273681_cov_153_812664_250.
- ATP + Glycine + 5-Phospho-beta-D-ribosylamine <-> ADP + N1-(5-Phospho-D-ribosyl)glycinamide + H+ + Phosphate in the cytosol. Phosphoribosylglycinamide synthase (EC 6.3.4.13), no gene assigned.
- ATP + Formate + N1-(5-Phospho-D-ribosyl)glycinamide -> ADP + N2-Formyl-N1-(5-phospho-D-ribosyl)glycinamide + H+ + Phosphate in the cytosol. GAR transformylase-T (EC 2.1.2.-), no gene assigned.
- ATP + Ammonium + Xanthosine 5'-phosphate -> AMP + GMP + 2 H+ + Diphosphate in the cytosol. GMP synthase (EC 6.3.5.2), encoded by NODE_5_length_199637_cov_119_246838_89.
- DATP + GMP <-> DADP + GDP in the cytosol. Guanylate kinase  GMPdATP (EC 2.7.4.8), no gene assigned.
- ATP + L-Glutamine + H2O + Xanthosine 5'-phosphate -> AMP + L-Glutamate + GMP + 2 H+ + Diphosphate in the cytosol. GMP synthase (EC 6.3.5.2), encoded by NODE_5_length_199637_cov_119_246838_89.
- ATP + 2-(Formamido)-N1-(5-phospho-D-ribosyl)acetamidine -> ADP + 5-amino-1-(5-phospho-D-ribosyl)imidazole + H+ + Phosphate in the cytosol. Phosphoribosylaminoimidazole synthase (EC 6.3.3.1), no gene assigned.
- 5-amino-1-(5-phospho-D-ribosyl)imidazole-4-carboxylate + L-Aspartate + ATP -> (S)-2-[5-Amino-1-(5-phospho-D-ribosyl)imidazole-4-carboxamido]succinate + ADP + H+ + Phosphate in the cytosol. Phosphoribosylaminoimidazolesuccinocarboxamide synthase (EC 6.3.2.6), encoded by NODE_3_length_273681_cov_153_812664_234.
- Alpha-D-Ribose 5-phosphate + Uracil <-> H2O + Pseudouridine 5 phosphate in the cytosol. YUMP synthetase, no gene assigned.

Genes: NODE_27_length_30848_cov_148_670729_8, NODE_3_length_273681_cov_153_812664_250, NODE_5_length_199637_cov_119_246838_89, NODE_3_length_273681_cov_153_812664_234

Subsystem: Purine and Pyrimidine Biosynthesis